Fatty acid activation in an organism or community that the file does not name
Subsystem of 5C01 (sirno/niche_expansion_data), a genome-scale metabolic model of an organism or community that the file does not name. It holds 3 reactions and 6 genes.
The model file names no subsystems; reactions are grouped by the subsystem or pathway that their identifiers have in BiGG, VMH, KEGG or MetaCyc, so a group may be only a fragment of its pathway.

1. Fatty acid  CoA ligase  hexadecanoate, EC 6.2.1.3
   ATP + Coenzyme A + Hexadecanoate (n-C16:0) => AMP + Palmitoyl-CoA (n-C16:0CoA) + Diphosphate  (cytosol)
   Genes: SEED_fig_1060_9_peg_219 or SEED_fig_1060_9_peg_2238 or SEED_fig_1060_9_peg_4138 or SEED_fig_1060_9_peg_4422 or SEED_fig_1060_9_peg_653 or SEED_fig_1060_9_peg_730

2. Fatty acid  CoA ligase  hexadecenoate
   ATP + Coenzyme A + Hexadecenoate (n-C16:1) => AMP + Hexadecenoyl-CoA (n-C16:1CoA) + Diphosphate  (cytosol)
   Genes: SEED_fig_1060_9_peg_219 or SEED_fig_1060_9_peg_4138 or SEED_fig_1060_9_peg_730

3. Fatty acid  CoA ligase  octadecenoate
   ATP + Coenzyme A + Octadecenoate (n-C18:1) => AMP + Octadecenoyl-CoA (n-C18:1CoA) + Diphosphate  (cytosol)
   Genes: SEED_fig_1060_9_peg_219 or SEED_fig_1060_9_peg_4138 or SEED_fig_1060_9_peg_730

Genes: SEED_fig_1060_9_peg_219, SEED_fig_1060_9_peg_2238, SEED_fig_1060_9_peg_4138, SEED_fig_1060_9_peg_4422, SEED_fig_1060_9_peg_653, SEED_fig_1060_9_peg_730